Pathway: Glycerolipid metabolism - Thermococcus sp. P6
KEGG pathway thy00561
Organism: Thermococcus sp. P6 (Prokaryotes > Archaea > Methanobacteriota > Thermococcus)
Projected from a reference pathway through KEGG orthologs, so not all of it need apply to this organism.
Class: Metabolism > Lipid metabolism

[Reactions]
* Glycerol => sn-Glycerol 3-phosphate. ATP + Glycerol <=> ADP + sn-Glycerol 3-phosphate (R00847, EC 2.7.1.30). Catalysed by glycerol kinase: A3L12_04120.
* D-Glycerate => 2-Phospho-D-glycerate. D-Glycerate + ATP <=> 2-Phospho-D-glycerate + ADP (R08572, EC 2.7.1.165). Catalysed by glycerate 2-kinase: A3L12_01480.
